Glycine, serine, alanine, and threonine metabolism in Streptococcus pneumoniae BS397
Subsystem of AGORA2 Streptococcus pneumoniae BS397, a genome-scale metabolic model of Streptococcus pneumoniae BS397, version 2.01. It holds 12 reactions and 10 genes.

1. aspartate kinase, irreversible
   L-aspartate + ATP -> 4-Phospho-L-aspartate + ADP  (cytosol)
   Genes: 512767.4.1668.peg

2. aspartate-semialdehyde dehydrogenase, EC 1.2.1.11
   L-Aspartate 4-semialdehyde + Nicotinamide adenine dinucleotide phosphate + hydrogenphosphate <-> 4-Phospho-L-aspartate + proton + Nicotinamide adenine dinucleotide phosphate - reduced  (cytosol)
   Genes: 512767.4.2196_2.peg

3. Choline sulfate sulfohydrolase, EC 3.1.6.6
   Choline sulfate + Water -> Choline + proton + sulfate  (cytosol)
   Genes: CGSSPBS397_RS15475

4. homoserine dehydrogenase (NADH), EC 1.1.1.3
   L-homoserine + Nicotinamide adenine dinucleotide <-> L-Aspartate 4-semialdehyde + proton + Nicotinamide adenine dinucleotide - reduced  (cytosol)
   Genes: 512767.4.1194.peg

5. homoserine dehydrogenase (NADPH), EC 1.1.1.3
   L-homoserine + Nicotinamide adenine dinucleotide phosphate <-> L-Aspartate 4-semialdehyde + proton + Nicotinamide adenine dinucleotide phosphate - reduced  (cytosol)
   Genes: 512767.4.1194.peg

6. homoserine kinase, EC 2.7.1.39
   ATP + L-homoserine -> ADP + proton + O-phosphonato-L-homoserine(2-)  (cytosol)
   Genes: 512767.4.1193_6.peg

7. Threonine Synthase, EC 4.2.3.1
   Water + O-phosphonato-L-homoserine(2-) -> hydrogenphosphate + L-threonine  (cytosol)
   Genes: 512767.4.2132.peg

8. L-Threonine Deaminase, EC 4.3.1.19
   L-threonine -> 2-Oxobutanoate + Ammonium  (cytosol)
   Genes: 512767.4.1706_1.peg

9. 3-Phospho-D-glycerateNAD+ 2-oxidoreductase, EC 1.1.1.95
   3-Phospho-D-glycerate + Nicotinamide adenine dinucleotide <-> 3-phosphonatooxypyruvate(3-) + proton + Nicotinamide adenine dinucleotide - reduced  (cytosol)

10. Phosphoserine Transaminase, EC 2.6.1.52
   3-phosphonatooxypyruvate(3-) + L-glutamate -> 2-Oxoglutarate + O-Phospho-L-serine  (cytosol)

11. Phosphoserine Phosphatase (L-Serine), EC 3.1.3.3
   Water + O-Phospho-L-serine -> hydrogenphosphate + L-serine  (cytosol)
   Genes: 512767.4.1829_4.peg or 512767.4.1830_4.peg

12. Glycine Hydroxymethyltransferase, Reversible, EC 2.1.2.1
   L-serine + 5,6,7,8-Tetrahydrofolate <-> Glycine + Water + 5,10-Methylenetetrahydrofolate  (cytosol)
   Genes: 512767.4.2205.peg